Pseudomonas_putida_KT2440_SEED_model (auz107/DS_Lab): Reactions with no subsystem (part 3 of 4)
Organism: Pseudomonas putida KT2440
858 reactions.

- L-Phenylalanine + 4-methylthio 2-oxobutyrate -> L-Methionine + 2-oxo-3-p-tolylpropanate in the cytosol_0. 2 keto 4 methylthiobutyrate transamination, encoded by unknown gene.
- 4-methylthio 2-oxobutyrate + L-Tyrosine -> L-Methionine + 3-(4-hydroxyphenyl)-2-oxopropanoate in the cytosol_0. 2 keto 4 methylthiobutyrate transamination, encoded by unknown gene.
- L-Glutamine + 4-methylthio 2-oxobutyrate -> L-Methionine + 4-carbamoyl-2-oxobutanate in the cytosol_0. 2 keto 4 methylthiobutyrate transamination, encoded by unknown gene.
- 1,2-dihydroxy-3-keto-5-methylthiopentene + O2 -> Formate + CO + 3-Methylthiopropionate in the cytosol_0. 1 2 dihydroxy 5 methylthiopent 1 en 3 one oxygen oxidoreductase (EC 1.13.11.53), encoded by unknown gene.
- tRNA(Arg) + L-Arginine + ATP -> AMP + L-Arginyl-tRNA + PPi in the cytosol_0. L Arginine tRNAArg ligase AMP forming (EC 6.1.1.19), encoded by unknown gene.
- CoA + ATP + Acetoacetate -> AMP + Acetoacetyl-CoA + PPi in the cytosol_0. Acetoacetate CoA ligase AMP forming (EC 6.2.1.16), encoded by unknown gene.
- NAD + (R)-3-Hydroxybutanoate <-> NADH + H+ + Acetoacetate in the cytosol_0. 3 Hydroxybutanoate NAD oxidoreductase (EC 1.1.1.30), encoded by unknown gene.
- Prephenate + L-Aspartate + H+ -> Pretyrosine + Oxaloacetate in the cytosol_0. L Aspartate 2 oxoglutarate aminotransferase (EC 2.6.1.78), encoded by unknown gene.
- Pretyrosine -> H2O + L-Phenylalanine + CO2 in the cytosol_0. L Arogenate hydro lyase decarboxylating (EC 4.2.1.91), encoded by unknown gene.
- L-Phenylalanine + H+ <-> Phenethylamine + CO2 in the cytosol_0. L Phenylalanine carboxy lyase (EC 4.1.1.53), encoded by unknown gene.
- L-Phenylalanine + Tetrahydrobiopterin + O2 -> H2O + Dihydrobiopterin + L-Tyrosine in the cytosol_0. L Phenylalanine tetrahydrobiopterin oxygen oxidoreductase (EC 1.14.16.1), encoded by unknown gene.
- L-Tyrosine -> Tyramine + CO2 in the cytosol_0. L Tyrosine carboxy lyase (EC 4.1.1.28), encoded by unknown gene.
- tRNA(Tyr) + ATP + L-Tyrosine -> AMP + L-Tyrosyl-tRNA(Tyr) + PPi in the cytosol_0. L Tyrosine tRNATyr ligase AMP forming (EC 6.1.1.1), encoded by unknown gene.
- NADH + Dihydrobiopterin + H+ -> NAD + Tetrahydrobiopterin in the cytosol_0. NADH 6 7 dihydropteridine oxidoreductase (EC 1.5.1.34), encoded by unknown gene.
- 4a-Hydroxytetrahydrobiopterin <-> H2O + Dihydrobiopterin in the cytosol_0. 4a hydroxytetrahydrobiopterin hydro lyase (EC 4.2.1.96), encoded by unknown gene.
- 4a-Hydroxytetrahydrobiopterin <-> H2O + Dihydrobiopterin in the cytosol_0. 4a hydroxytetrahydrobiopterin hydro lyase (EC 4.2.1.96), encoded by unknown gene.
- tRNA(Phe) + L-Phenylalanine + ATP -> AMP + L-Phenylalanyl-tRNA(Phe) + PPi in the cytosol_0. L Phenylalanine tRNAAla ligase AMP forming (EC 6.1.1.20), encoded by unknown gene.
- Chorismate + L-Glutamine -> L-Glutamate + ADC in the cytosol_0. chorismate L glutamine aminotransferase (EC 2.6.1.85), encoded by unknown gene.
- ADC -> Pyruvate + ABEE + H+ in the cytosol_0. 4 amino 4 deoxychorismate pyruvate lyase (EC 4.1.3.38), encoded by unknown gene.
- 6-hydroxymethyl dihydropterin + ABEE -> H2O + Dihydropteroate in the cytosol_0. 2 Amino 4 hydroxy 6 hydroxymethyl 7 8 dihydropteridine 4 (EC 2.5.1.15), encoded by unknown gene.
- ABEE + 2-Amino-4-hydroxy-6-hydroxymethyl-7-8-dihydropteridinediphosphate -> PPi + Dihydropteroate in the cytosol_0. 2 Amino 4 hydroxy 6 hydroxymethyl 7 8 dihydropteridine (EC 2.5.1.15), encoded by unknown gene.
- Glyceraldehyde3-phosphate + NADP + H2O -> 3-Phosphoglycerate + 2 H+ + NADPH in the cytosol_0. D glyceraldehyde 3 phosphate NADP oxidoreductase (EC 1.2.1.9), encoded by unknown gene.
- 3-Phosphoglycerate + ATP <-> ADP + 1,3-Bisphospho-D-glycerate in the cytosol_0. ATP 3 phospho D glycerate 1 phosphotransferase (EC 2.7.2.3), encoded by unknown gene.
- NAD + Glyceraldehyde3-phosphate + Phosphate <-> NADH + H+ + 1,3-Bisphospho-D-glycerate in the cytosol_0. D Glyceraldehyde 3 phosphate NAD oxidoreductasephosphorylating (EC 1.2.1.13), encoded by unknown gene.
- NAD + 3-Phosphoglycerate <-> 3-Phosphonooxypyruvate + NADH + H+ in the cytosol_0. 3 Phospho D glycerate NAD 2 oxidoreductase (EC 1.1.1.95), encoded by unknown gene.
- 2-Phospho-D-glycerate <-> 3-Phosphoglycerate in the cytosol_0. 2 Phospho D glycerate 2 3 phosphomutase (EC 5.4.2.4), encoded by unknown gene.
- Glyceraldehyde3-phosphate <-> Glycerone-phosphate in the cytosol_0. D Glyceraldehyde 3 phosphate ketol isomerase (EC 5.3.1.1), encoded by unknown gene.
- Iminoaspartate + Glycerone-phosphate -> Quinolinate + 2 H2O + H+ + Phosphate in the cytosol_0. quinolinate synthase, encoded by unknown gene.
- NADP + Glycerol-3-phosphate <-> Glycerone-phosphate + NADPH + H+ in the cytosol_0. sn Glycerol 3 phosphate NADP 2 oxidoreductase (EC 1.1.1.261), encoded by unknown gene.
- D-fructose-1,6-bisphosphate <-> Glycerone-phosphate + Glyceraldehyde3-phosphate in the cytosol_0. D Fructose 1 6 bisphosphate D glyceraldehyde 3 phosphate lyase (EC 4.1.2.13), encoded by unknown gene.
- D-fructose-1-phosphate <-> Glycerone-phosphate + D-Glyceraldehyde in the cytosol_0. D Fructose 1 phosphate D glyceraldehyde 3 phosphate lyase (EC 4.1.2.13), encoded by unknown gene.
- NAD + D-Glyceraldehyde + H2O -> NADH + Glycerate + 2 H+ in the cytosol_0. D Glyceraldehyde NAD oxidoreductase (EC 1.2.1.3), encoded by unknown gene.
- Glycerate + ATP -> 3-Phosphoglycerate + ADP + H+ in the cytosol_0. ATP R glycerate 3 phosphotransferase (EC 2.7.1.31), encoded by unknown gene.
- NAD + Glycerate <-> NADH + H+ + Hydroxypyruvate in the cytosol_0. D Glycerate NADP 2 oxidoreductase (EC 1.1.1.29), encoded by unknown gene.
- Hydroxypyruvate -> Tartronate semialdehyde in the cytosol_0. Hydroxypyruvate ketol isomerase (EC 5.3.1.22), encoded by unknown gene.
- NAD + Glycerol <-> NADH + D-Glyceraldehyde + H+ in the cytosol_0. Glycerol NAD oxidoreductase (EC 1.1.1.1), encoded by unknown gene.
- Indoleglycerol phosphate <-> indol + Glyceraldehyde3-phosphate in the cytosol_0. 1S 2R 1 C indol 3 ylglycerol 3 phosphate (EC 4.2.1.20), encoded by unknown gene.
- 2 D-Alanine + ATP <-> Ala-Ala + ADP + H+ + Phosphate in the cytosol_0. D AlanineD Alanine ligase ADP forming (EC 6.3.2.4), encoded by unknown gene.
- UDP-N-acetylmuramoyl-L-alanyl-D-glutamyl-L-lysine + ATP + Ala-Ala -> UDP-N-acetylmuramoyl-L-alanyl-D-glutamyl-L-lysyl-D-alanyl-D-alanine + ADP + H+ + Phosphate in the cytosol_0. UDP N acetylmuramoyl L alanyl D glutamyl L lysine alanyl D alanine (EC 6.3.2.10), encoded by unknown gene.
- UDP-N-acetylmuramoyl-L-alanyl-gamma-D-glutamyl-L-lysine + ATP + Ala-Ala -> ADP + H+ + UDPMurAc(oyl-L-Ala-D-gamma-Glu-L-Lys-D-Ala-D-Ala) + Phosphate in the cytosol_0. UDP N acetylmuramoyl L alanyl D glutamyl L lysine alanyl D alanine (EC 6.3.2.10), encoded by unknown gene.
- H2O + Phosphonoacetaldehyde -> Acetaldehyde + Phosphate in the cytosol_0. 2 Phosphonoacetaldehyde phosphonohydrolase (EC 3.11.1.1), encoded by unknown gene.
- Acetaldehyde + NAD + H2O -> NADH + 2 H+ + Acetate in the cytosol_0. Acetaldehyde NAD oxidoreductase (EC 1.2.1.3), encoded by unknown gene.
- L-Threonine <-> Acetaldehyde + Glycine in the cytosol_0. L Threonine acetaldehyde lyase (EC 4.1.2.5), encoded by unknown gene.
- tRNA(Gly) + ATP + Glycine -> AMP + Glycyl-tRNA(Gly) + PPi in the cytosol_0. Glycine tRNAGly ligase AMP forming (EC 6.1.1.14), encoded by unknown gene.
- ATP + Glycine + 5-Phosphoribosylamine <-> GAR + ADP + H+ + Phosphate in the cytosol_0. 5 Phospho D ribosylamine glycine ligase ADP forming (EC 6.3.4.13), encoded by unknown gene.
- L-Allothreonine <-> Acetaldehyde + Glycine in the cytosol_0. L Allothreonine acetaldehyde lyase (EC 4.1.2.5), encoded by unknown gene.
- NAD + Ethanol <-> Acetaldehyde + NADH + H+ in the cytosol_0. Ethanol NAD oxidoreductase (EC 1.1.1.1), encoded by unknown gene.
- beta-Alanine + Pantoate + ATP -> AMP + PAN + PPi + H+ in the cytosol_0. Pantoate beta alanine ligase AMP forming (EC 6.3.2.1), encoded by unknown gene.
- ATP + PAN -> ADP + H+ + 4-phosphopantothenate in the cytosol_0. ATP pantothenate 4 phosphotransferase (EC 2.7.1.33), encoded by unknown gene.
- NAD + Glycolate <-> NADH + H+ + Glyoxalate in the cytosol_0. Glycolate NAD oxidoreductase (EC 1.1.1.29), encoded by unknown gene.
- 1-Aminocyclopropane-1-carboxylate + H2O <-> 2-Oxobutyrate + NH3 in the cytosol_0. 1 Aminocyclopropane 1 carboxylate endolyase deaminating (EC 3.5.99.7), encoded by unknown gene.
- O-Succinyl-L-homoserine + H2S -> Homocysteine + Succinate + H+ in the cytosol_0. O Succinyl L homoserine succinate lyase adding cysteine (EC 2.5.1.48), encoded by unknown gene.
- Homocysteine + 5-Methyltetrahydropteroyltri-L-glutamate -> L-Methionine + Tetrahydropteroyltri-L-glutamate in the cytosol_0. 5 Methyltetrahydropteroyltri L glutamate L homocysteine (EC 2.1.1.14), encoded by unknown gene.
- 3 H2O + 3 NADP + H2S <-> 5 H+ + 3 NADPH + Sulfite in the cytosol_0. hydrogen sulfide NADP oxidoreductase (EC 1.8.1.2), encoded by unknown gene.
- 3-phosphoadenylylsulfate + trdrd <-> trdox + 2 H+ + Sulfite + Adenosine 3-5-bisphosphate in the cytosol_0. adenosine 3 5 bisphosphate sulfite oxidized thioredoxin oxidoreductase (EC 1.8.4.8), encoded by unknown gene.
- H2O + Adenosine 3-5-bisphosphate -> AMP + Phosphate in the cytosol_0. Adenosine 3 5 bisphosphate 32 phosphohydrolase (EC 3.1.3.7), encoded by unknown gene.
- trdox + H+ + NADPH -> NADP + trdrd in the cytosol_0. TRDR (EC 1.8.1.9), encoded by unknown gene.
- ADP + trdrd -> dADP + trdox + H2O in the cytosol_0. Ribonucleotide reductase ADP (EC 1.17.4.1), encoded by unknown gene.
- Phosphoenolpyruvate + dADP + H+ -> Pyruvate + dATP in the cytosol_0. dATP pyruvate O2 phosphotransferase (EC 2.7.1.40), encoded by unknown gene.
- dADP + ATP <-> dATP + ADP in the cytosol_0. ATP nucleoside diphosphate phosphatransferase (EC 2.7.4.6), encoded by unknown gene.
- ATP + dAMP <-> dADP + ADP in the cytosol_0. ATP AMP phosphotransferase (EC 2.7.4.3), encoded by unknown gene.
- trdrd + GDP -> trdox + dGDP + H2O in the cytosol_0. Ribonucleotide reductase GDP (EC 1.17.4.1), encoded by unknown gene.
- Phosphoenolpyruvate + dGDP + H+ -> Pyruvate + dGTP in the cytosol_0. dATP pyruvate O2 phosphotransferase (EC 2.7.1.40), encoded by unknown gene.
- H2O + dGTP + 4 H+ -> Triphosphate + Deoxyguanosine in the cytosol_0. dGTP triphosphohydrolase (EC 3.1.5.1), encoded by unknown gene.
- ATP + PPi <-> ADP + Triphosphate in the cytosol_0. ATP polyphosphate phosphotransferase (EC 2.7.4.1), encoded by unknown gene.
- dGDP + ATP <-> dGTP + ADP in the cytosol_0. ATP nucleoside diphosphate phosphatransferase (EC 2.7.4.6), encoded by unknown gene.
- dGMP + ATP <-> dGDP + ADP in the cytosol_0. ATP dGMP phosphotransferase (EC 2.7.4.8), encoded by unknown gene.
- trdrd + UDP -> trdox + H2O + dUDP in the cytosol_0. 2 Deoxyuridine 5 diphosphate oxidized thioredoxin (EC 1.17.4.1), encoded by unknown gene.
- dUMP + ATP <-> ADP + dUDP in the cytosol_0. ATP dTMP phosphotransferase (EC 2.7.4.9), encoded by unknown gene.
- ATP + dUDP <-> ADP + dUTP in the cytosol_0. ATP nucleoside diphosphate phosphatransferase (EC 2.7.4.6), encoded by unknown gene.
- H2O + dUTP -> dUMP + PPi + H+ in the cytosol_0. dUTP nucleotidohydrolase (EC 3.6.1.23), encoded by unknown gene.
- H2O + dUMP -> Deoxyuridine + Phosphate in the cytosol_0. 5 nucleotidase dUMP (EC 3.1.3.5), encoded by unknown gene.
- CDP + trdrd -> trdox + dCDP + H2O in the cytosol_0. 2 Deoxycytidine diphosphate oxidized thioredoxin 2 oxidoreductase (EC 1.17.4.1), encoded by unknown gene.
- ATP + dCMP <-> dCDP + ADP in the cytosol_0. ATP CMP phosphotransferase (EC 2.7.4.14), encoded by unknown gene.
- dCDP + ATP <-> ADP + dCTP in the cytosol_0. ATP nucleoside diphosphate phosphatransferase (EC 2.7.4.6), encoded by unknown gene.
- H2O + H+ + dCTP -> NH3 + dUTP in the cytosol_0. dCTP aminohydrolase (EC 3.5.4.13), encoded by unknown gene.
- L-Methionine S-oxide + trdrd -> L-Methionine + trdox + H2O in the cytosol_0. L methionine oxidized thioredoxin S oxidoreductase (EC 1.8.4.13), encoded by unknown gene.
- 2-Oxoglutarate + H+ + 4-Hydroxy-L-glutamate -> L-Glutamate + 4-Hydroxy-2-oxoglutarate in the cytosol_0. 4 Hydroxy L glutamate 2 oxoglutarate aminotransferase (EC 2.6.1.23), encoded by unknown gene.
- 2-Oxoglutarate + L-Glutamine + H+ + NADPH -> 2 L-Glutamate + NADP in the cytosol_0. L Glutamate NADP oxidoreductase transaminating (EC 1.4.1.13), encoded by unknown gene.
- 2-Oxoglutarate + NAD + CoA -> NADH + Succinyl-CoA + CO2 in the cytosol_0. 2 Oxogluterate dehydrogenase (EC 2.3.1.61), encoded by unknown gene.
- 2-Oxoglutarate + D-Lysine -> D-Glutamate + 2-Oxo-6-aminocaproate in the cytosol_0. D Lysine 2 oxoglutarate aminotransferase, encoded by unknown gene.
- 2-Oxo-6-aminocaproate <-> delta1-Piperideine-2-carboxylate + H2O in the cytosol_0. 6 Amino 2 oxohexanoate cyclation, encoded by unknown gene.
- delta1-Piperideine-2-carboxylate + NADH + H+ -> NAD + L-Pipecolate in the cytosol_0. L Pipecolate NAD 2 oxidoreductase (EC 1.5.1.21), encoded by unknown gene.
- L-Pipecolate + O2 -> H2O2 + delta1-Piperideine-6-L-carboxylate in the cytosol_0. L Pipecolate oxygen 1 6 oxidoreductase (EC 1.5.3.7), encoded by unknown gene.
- H2O + delta1-Piperideine-6-L-carboxylate <-> 2-Aminoadipate 6-semialdehyde in the cytosol_0. 2 Aminoadipate 6 semialdehyde, encoded by unknown gene.
- NAD + H2O + 2-Aminoadipate 6-semialdehyde -> NADH + L-2-Aminoadipate + H+ in the cytosol_0. L 2 Aminoadipate 6 semialdehyde NAD 6 oxidoreductase (EC 1.2.1.31), encoded by unknown gene.
- NADP + H2O + 2,5-Dioxopentanoate <-> 2-Oxoglutarate + 3 H+ + NADPH in the cytosol_0. 2 5 dioxopentanoate NADP 5 oxidoreductase (EC 1.2.1.26), encoded by unknown gene.
- NADP + Isocitrate <-> 2-Oxoglutarate + NADPH + CO2 in the cytosol_0. Isocitrate NADP oxidoreductase decarboxylating (EC 1.1.1.42), encoded by unknown gene.
- NAD + 5-Oxopentanoate + H2O -> NADH + 2 H+ + Glutarate in the cytosol_0. glutarate semialdehyde NAD oxidoreductase (EC 1.2.1.20), encoded by unknown gene.
- CoA + ATP + Glutarate -> ADP + Glutaryl-CoA + Phosphate in the cytosol_0. Glutarate CoA ligase ADP forming (EC 6.2.1.6), encoded by unknown gene.
- FAD + H+ + Glutaryl-CoA -> FADH2 + CO2 + Crotonyl-CoA in the cytosol_0. Glutaryl CoA acceptor 2 3 oxidoreductase decarboxylating (EC 1.3.99.7), encoded by unknown gene.
- (S)-3-Hydroxybutyryl-CoA <-> H2O + Crotonyl-CoA in the cytosol_0. S 3 Hydroxybutanoyl CoA hydro lyase (EC 4.2.1.17), encoded by unknown gene.
- 4-Oxobutanoate + NADP + H2O -> Succinate + 2 H+ + NADPH in the cytosol_0. Succinate semialdehyde NADP oxidoreductase (EC 1.2.1.16), encoded by unknown gene.
- 3-Methyl-2-oxobutanoate + NAD + CoA -> Isobutyryl-CoA + NADH + CO2 in the cytosol_0. 3 Methyl 2 oxobutanoate NAD oxidoreductase (EC 1.2.1.25), encoded by unknown gene.
- FAD + Isobutyryl-CoA -> Methacrylyl-CoA + FADH2 in the cytosol_0. 2 Methylpropanoyl CoA acceptor 2 3 oxidoreductase (EC 1.3.99.12), encoded by unknown gene.
- Methacrylyl-CoA + H2O -> (S)-3-Hydroxyisobutyryl-CoA in the cytosol_0. S 3 Hydroxyisobutyryl CoA hydro lyase (EC 4.2.1.17), encoded by unknown gene.
- (S)-3-Hydroxyisobutyryl-CoA + H2O -> CoA + 3-Hydroxyisobutyrate in the cytosol_0. S 3 Hydroxyisobutyryl CoA hydrolase (EC 3.1.2.4), encoded by unknown gene.
- NAD + 3-Hydroxyisobutyrate <-> NADH + 3-Oxo-2-methylpropanoate + H+ in the cytosol_0. 3 Hydroxy 2 methylpropanoate NAD oxidoreductase (EC 1.1.1.35), encoded by unknown gene.
- NAD + CoA + 3-Oxo-2-methylpropanoate -> NADH + Propionyl-CoA + H+ + CO2 in the cytosol_0. 2 Methyl 3 oxopropanoate NAD oxidoreductase CoA propanoylating (EC 1.2.1.27), encoded by unknown gene.
- Propionyl-CoA + H2CO3 + ATP -> ADP + H+ + D-methylmalonyl-CoA + Phosphate in the cytosol_0. Propanoyl CoA carbon dioxide ligase ADP forming (EC 6.4.1.3), encoded by unknown gene.
- FAD + Propionyl-CoA + 4 H+ <-> Acrylyl-CoA + FADH2 in the cytosol_0. Propanoyl CoA acceptor 2 3 oxidoreductase (EC 1.3.99.3), encoded by unknown gene.
- 3-Hydroxypropanoyl-CoA <-> Acrylyl-CoA + H2O in the cytosol_0. 3 Hydroxypropionyl CoA hydro lyase (EC 4.2.1.17), encoded by unknown gene.
- CoA + Propionyladenylate <-> AMP + Propionyl-CoA + 2 H+ in the cytosol_0. Propinol adenylate CoA ligase AMP forming (EC 6.2.1.17), encoded by unknown gene.
- NAD + H2O + 3-Oxo-2-methylpropanoate -> Methylmalonate + NADH + H+ in the cytosol_0. S Methylmalonate semialdehyde NAD oxidoreductase (EC 1.2.1.3), encoded by unknown gene.
- NAD + H2O + L-Valine <-> 3-Methyl-2-oxobutanoate + NH3 + NADH + H+ in the cytosol_0. L Valine NAD oxidoreductasedeaminating (EC 1.4.1.9), encoded by unknown gene.
- NAD + CoA + 4MOP -> NADH + Isovaleryl-CoA + CO2 in the cytosol_0. 4 Methyl 2 oxopentanoate NAD oxidoreductase (EC 1.2.1.25), encoded by unknown gene.
- FAD + Isovaleryl-CoA -> FADH2 + Dimethylacryloyl-CoA in the cytosol_0. 3 Methylbutanoyl CoA acceptor 2 3 oxidoreductase (EC 1.3.99.3), encoded by unknown gene.
- H2CO3 + Dimethylacryloyl-CoA + ATP -> 3-Methylglutaconyl-CoA + ADP + H+ + Phosphate in the cytosol_0. 3 Methylcrotonoyl CoA carbon dioxide ligase ADP forming (EC 6.4.1.4), encoded by unknown gene.
- HMG-CoA <-> 3-Methylglutaconyl-CoA + H2O in the cytosol_0. S 3 Hydroxy 3 methylglutaryl CoA hydro lyase (EC 4.2.1.18), encoded by unknown gene.
- 3-Hydroxyisovaleryl-CoA <-> Dimethylacryloyl-CoA + H2O in the cytosol_0. 3 Hydroxyisopentyl CoA hydro lyase (EC 4.2.1.17), encoded by unknown gene.
- NAD + L-Leucine + H2O <-> NH3 + NADH + 4MOP + H+ in the cytosol_0. L leucine NAD oxidoreductasedeaminating (EC 1.4.1.9), encoded by unknown gene.
- NAD + CoA + 3-Oxopropanoate -> Acetyl-CoA + NADH + CO2 in the cytosol_0. 3 Oxopropanoate NAD oxidoreductase decarboxylating (EC 1.2.1.18), encoded by unknown gene.
- Phosphoenolpyruvate + H2O + D-Arabinose5-phosphate -> 3-Deoxy-D-manno-octulosonate8-phosphate + Phosphate in the cytosol_0. 2 Dehydro 3 deoxy D octonate 8 phosphate (EC 2.5.1.55), encoded by unknown gene.
- 3-Deoxy-D-manno-octulosonate8-phosphate + H2O -> KDO + Phosphate in the cytosol_0. 3 Deoxy D manno octulosonate 8 phosphate 8 phosphohydrolase (EC 3.1.3.45), encoded by unknown gene.
- KDO + CTP -> CMP-KDO + PPi in the cytosol_0. CTP 3 deoxy D manno octulosonate cytidylyltransferase (EC 2.7.7.38), encoded by unknown gene.
- Phosphoenolpyruvate + ADP + H+ -> Pyruvate + ATP in the cytosol_0. ATP pyruvate O2 phosphotransferase (EC 2.7.1.40), encoded by unknown gene.
- Phosphoenolpyruvate + H+ + GDP -> Pyruvate + GTP in the cytosol_0. GTP pyruvate O2 phosphotransferase (EC 2.7.1.40), encoded by unknown gene.
- 2-Phospho-D-glycerate <-> Phosphoenolpyruvate + H2O in the cytosol_0. 2 Phospho D glycerate hydro lyase (EC 4.2.1.11), encoded by unknown gene.
- Phosphoenolpyruvate + 3-phosphoshikimate <-> 5-O--1-Carboxyvinyl-3-phosphoshikimate + Phosphate in the cytosol_0. Phosphoenolpyruvate 3 phosphoshikimate (EC 2.5.1.19), encoded by unknown gene.
- 5-O--1-Carboxyvinyl-3-phosphoshikimate -> Chorismate + Phosphate in the cytosol_0. 5 O 1 Carboxyvinyl 3 phosphoshikimate phosphate lyase (EC 4.2.3.5), encoded by unknown gene.
- Cys-Gly + H2O -> Glycine + L-Cysteine in the cytosol_0. membrane alanyl aminopeptidase (EC 3.4.13.3), encoded by unknown gene.
- (R)-S-Lactoylglutathione <-> 2-Oxopropanal + GSH in the cytosol_0. S Lactoylglutathione methylglyoxal lyase isomerizing (EC 4.4.1.5), encoded by unknown gene.
- NAD + CoA + 2-Oxoadipate -> NADH + 2 H+ + CO2 + Glutaryl-CoA in the cytosol_0. 2 Oxoadipate lipoamde 2 oxidoreductasedecarboxylating and (EC 2.3.1.61), encoded by unknown gene.
- H2O + Adenosine -> Adenine + D-Ribose in the cytosol_0. Adenosine ribohydrolase (EC 3.2.2.8), encoded by unknown gene.
- H2O + H+ + Adenosine -> NH3 + Inosine in the cytosol_0. Adenosine aminohydrolase (EC 3.5.4.4), encoded by unknown gene.
- NADH + Precorrin 3A + 2 H+ + O2 -> NAD + H2O + Precorrin 3B in the cytosol_0. precorrin 3A NADH oxygen oxidoreductase 20 hydroxylating (EC 1.14.13.83), encoded by unknown gene.
- S-Adenosyl-L-methionine + Precorrin 3B -> Precorrin 4 + S-Adenosyl-homocysteine + 3 H+ in the cytosol_0. S Adenosyl L methionine precorrin 3B C17 methyltransferase (EC 2.1.1.131), encoded by unknown gene.
- Precorrin 4 + S-Adenosyl-L-methionine -> S-Adenosyl-homocysteine + Precorrin 5 + H+ in the cytosol_0. S adenosyl L methionine precorrin 4 C11 methyltransferase (EC 2.1.1.133), encoded by unknown gene.
- S-Adenosyl-L-methionine + H2O + Precorrin 5 + 6 H+ -> S-Adenosyl-homocysteine + Precorrin 6A + Acetate in the cytosol_0. Precorrin 5 Precorrin 6X (EC 2.1.1.152), encoded by unknown gene.
- H+ + NADPH + Precorrin 6A -> Precorrin 6B + NADP in the cytosol_0. precorrin 6Y NADP oxidoreductase (EC 1.3.1.54), encoded by unknown gene.
- 2 S-Adenosyl-L-methionine + Precorrin 6B -> Precorrin 8 + 2 S-Adenosyl-homocysteine + 2 H+ + CO2 in the cytosol_0. S Adenosyl L methionine 1 precorrin 6Y C5 15 methyltransferase (EC 2.1.1.132), encoded by unknown gene.
- Precorrin 8 -> Hydrogenobyrinate + 6 H+ in the cytosol_0. Precorrin 8X 11 12 methylmutase (EC 5.4.1.2), encoded by unknown gene.
- 2 L-Glutamine + 2 H2O + 2 ATP + Hydrogenobyrinate -> 2 L-Glutamate + 2 H+ + 2 Phosphate + Hydrogenobyrinate diamide + 2 ADP in the cytosol_0. rxn06887 (EC 6.3.5.9), encoded by unknown gene.
- Co2+ + Hydrogenobyrinate diamide + H2O + ATP -> Cob(II)yrinate diamide + ADP + Phosphate in the cytosol_0. cobaltochelatase, encoded by unknown gene.
- S-Adenosyl-L-methionine + 2-Octaprenyl-6-hydroxyphenol -> S-Adenosyl-homocysteine + H+ + 2-Octaprenyl-6-methoxyphenol in the cytosol_0. 2 octaprenyl 6 hydroxyphenol methylase (EC 2.1.1.64), encoded by unknown gene.
- H+ + NADPH + O2 + 2-Octaprenyl-6-methoxyphenol -> NADP + H2O + 2-Octaprenyl-6-methoxy-1,4-benzoquinone in the cytosol_0. rxn03396 (EC 1.14.13.-), encoded by unknown gene.
- S-Adenosyl-L-methionine + 2-Octaprenyl-6-methoxy-1,4-benzoquinone -> S-Adenosyl-homocysteine + H+ + 2-Octaprenyl-3-methyl-6-methoxy-1,4-benzoquinone in the cytosol_0. IR02607_c0 (EC 2.1.1.-), encoded by unknown gene.
- 2 2-Octaprenyl-3-methyl-6-methoxy-1,4-benzoquinone + O2 -> 2 2-Octaprenyl-3-methyl-5-hydroxy-6-methoxy-1,4-benzoquinol in the cytosol_0. CustomReaction, encoded by unknown gene.
- S-Adenosyl-L-methionine + 2-Octaprenyl-3-methyl-5-hydroxy-6-methoxy-1,4-benzoquinol -> S-Adenosyl-homocysteine + H+ + Ubiquinol-8 in the cytosol_0. 3 Dimethylubiquinonol 3 methyltransferase, encoded by unknown gene.
- S-Adenosyl-L-methionine + 2-Demethylmenaquinone 8 -> S-Adenosyl-homocysteine + H+ + Menaquinone 8 in the cytosol_0. S adenosylmethione 2 demethylmenaquinone methyltransferase, encoded by unknown gene.
- O-Acetyl-L-homoserine + H2S -> Homocysteine + H+ + Acetate in the cytosol_0. O Acetyl L homoserine acetate lyase adding methanethiol (EC 4.2.99.10), encoded by unknown gene.
- O-Acetyl-L-serine + H2S2O3 + H+ -> S-sulfocysteine + Acetate in the cytosol_0. O3 Acetyl L serine acetate lyase adding hydrogen sulfide (EC 2.5.1.48), encoded by unknown gene.
- Indoleglycerol phosphate + L-Serine -> Glyceraldehyde3-phosphate + H2O + L-Tryptophan in the cytosol_0. L Serine hydro lyase adding indoleglycerol phosphate (EC 4.2.1.20), encoded by unknown gene.
- L-Tryptophan -> Tryptamine + CO2 in the cytosol_0. L Tryptophan decarboxy lyase (EC 4.1.1.28), encoded by unknown gene.
- ATP + L-Tryptophan + tRNA(Trp) -> L-Tryptophanyl-tRNA(Trp) + AMP + PPi in the cytosol_0. L Tryptophan tRNATrp ligase AMP forming (EC 6.1.1.2), encoded by unknown gene.
- L-Serine -> NH3 + Pyruvate in the cytosol_0. L serine ammonia lyase (EC 4.3.1.17), encoded by unknown gene.
- tRNA(Ser) + ATP + L-Serine -> AMP + PPi + L-Seryl-tRNA(Ser) in the cytosol_0. L Serine tRNASer ligase AMP forming (EC 6.1.1.11), encoded by unknown gene.
- L-Aspartate + tRNA(Asn) + ATP -> AMP + Asp-tRNA(Asn) + PPi in the cytosol_0. L Aspartate tRNAAsp ligase AMP forming (EC 6.1.1.23), encoded by unknown gene.
- L-Glutamine + Asp-tRNA(Asn) + H2O + ATP -> L-Glutamate + Asn-tRNA(Asn) + H+ + Phosphate + ADP in the cytosol_0. Asp tRNAAsn L glutamine amido ligase ADP forming (EC 6.3.5.6), encoded by unknown gene.
- L-Aspartate + ATP + tRNA(Asp) -> AMP + L-Aspartyl-tRNA(Asp) + PPi in the cytosol_0. L Aspartate tRNAAsp ligase AMP forming (EC 6.1.1.12), encoded by unknown gene.
- L-Glutamine + tRNA(Gln) + ATP -> AMP + Gln-tRNA(Gln) + PPi in the cytosol_0. L Glutamine tRNAGln ligase AMP forming (EC 6.1.1.18), encoded by unknown gene.
- tRNA(His) + ATP + L-Histidine -> L-Histidyl-tRNA(His) + AMP + PPi in the cytosol_0. L Histidine tRNAHis ligase AMP forming (EC 6.1.1.21), encoded by unknown gene.
- tRNA(Ile) + L-Isoleucine + ATP -> L-Isoleucyl-tRNA(Ile) + AMP + PPi in the cytosol_0. L Isoleucine tRNAIle ligase AMP forming (EC 6.1.1.5), encoded by unknown gene.
- L-Leucine + ATP + tRNA(Leu) -> L-Leucyl-tRNA + AMP + PPi in the cytosol_0. L Leucine tRNALeu ligase AMP forming (EC 6.1.1.4), encoded by unknown gene.
- ATP + tRNA(Lys) + L-Lysine -> AMP + L-Lysyl-tRNA + PPi in the cytosol_0. L Lysine tRNALys ligase AMP forming (EC 6.1.1.6), encoded by unknown gene.
- tRNA(Thr) + ATP + L-Threonine -> L-Threonyl-tRNA(Thr) + AMP + PPi in the cytosol_0. L Threonine tRNAThr ligase AMP forming (EC 6.1.1.3), encoded by unknown gene.
- ATP + L-Valine + tRNA(Val) -> AMP + PPi + L-Valyl-tRNA(Val) in the cytosol_0. L Valine tRNAVal ligase AMP forming (EC 6.1.1.9), encoded by unknown gene.
- FAD + H2O + L-Proline -> L-Glutamate5-semialdehyde + FADH2 in the cytosol_0. Proline dehydrogenase, encoded by unknown gene.
- L-Glutamate5-semialdehyde + NAD + H2O -> L-Glutamate + NADH + 2 H+ in the cytosol_0. L Glutamate 5 semialdehyde NAD oxidoreductase (EC 1.5.1.12), encoded by unknown gene.
- L-Glutamate5-semialdehyde <-> 1-Pyrroline-5-carboxylate + H2O + H+ in the cytosol_0. L glutamate 5 semialdehyde dehydratase spontaneous, encoded by unknown gene.
- 1-Pyrroline-5-carboxylate + 2 H+ + NADPH -> NADP + L-Proline in the cytosol_0. L Proline NADP 5 oxidoreductase (EC 1.5.1.2), encoded by unknown gene.
- H+ + Ornithine -> Putrescine + CO2 in the cytosol_0. L Ornithine carboxy lyase (EC 4.1.1.17), encoded by unknown gene.
- L-Glutamine + H2O + ATP + UTP -> L-Glutamate + CTP + 2 H+ + Phosphate + ADP in the cytosol_0. UTP ammonia ligaseADP forming (EC 6.3.4.2), encoded by unknown gene.
- H2O + H+ + CTP -> NH3 + UTP in the cytosol_0. CTP aminohydrolase (EC 3.5.4.13), encoded by unknown gene.
- ATP + UDP <-> ADP + UTP in the cytosol_0. ATP nucleoside diphosphate phosphatransferase (EC 2.7.4.6), encoded by unknown gene.
- Glucose-1-phosphate + H+ + UTP <-> PPi + UDP-glucose in the cytosol_0. UTP alpha D glucose 1 phosphate uridylyltransferase (EC 2.7.7.9), encoded by unknown gene.
- 2 NAD + H2O + UDP-glucose -> UDPglucuronate + 2 NADH + 3 H+ in the cytosol_0. UDPglucose NAD oxidoreductase (EC 1.1.1.22), encoded by unknown gene.
- UDP-glucose <-> UDP-galactose in the cytosol_0. UDPglucose 4 epimerase (EC 5.1.3.2), encoded by unknown gene.
- ATP + CDP <-> ADP + CTP in the cytosol_0. ATP nucleoside diphosphate phosphatransferase (EC 2.7.4.6), encoded by unknown gene.
- L-Glutamine + H2CO3 + H2O + 2 ATP -> L-Glutamate + Carbamoylphosphate + 2 ADP + 2 H+ + Phosphate in the cytosol_0. Carbon dioxide L glutamine amido ligase ADP forming (EC 6.3.5.5), encoded by unknown gene.
- L-Aspartate + Carbamoylphosphate -> N-Carbamoyl-L-aspartate + H+ + Phosphate in the cytosol_0. Carbamoyl phosphate L aspartate carbamoyltransferase (EC 2.1.3.2), encoded by unknown gene.
- H2O + S-Dihydroorotate <-> N-Carbamoyl-L-aspartate + H+ in the cytosol_0. S Dihydroorotate amidohydrolase (EC 3.5.2.3), encoded by unknown gene.
- L-Glutamine + H2O + ATP + L-Aspartate -> L-Glutamate + L-Asparagine + AMP + H+ + PPi in the cytosol_0. L aspartate L glutamine amido ligase AMP forming (EC 6.3.5.4), encoded by unknown gene.
- L-Asparagine + H2O -> NH3 + L-Aspartate in the cytosol_0. L Asparagine amidohydrolase (EC 3.5.1.38), encoded by unknown gene.
- L-Aspartate + H2O + O2 -> NH3 + H2O2 + Oxaloacetate in the cytosol_0. L Aspartic acid oxygen oxidoreductase deaminating (EC 1.4.3.16), encoded by unknown gene.
- L-Aspartate + O2 -> Iminoaspartate + H2O2 in the cytosol_0. L aspartate oxidase (EC 1.4.3.16), encoded by unknown gene.
- L-Aspartate + H+ -> beta-Alanine + CO2 in the cytosol_0. L Aspartate 1 carboxy lyase (EC 4.1.1.11), encoded by unknown gene.
- L-Aspartate -> NH3 + Fumarate in the cytosol_0. L Aspartate ammonia lyase (EC 4.3.1.1), encoded by unknown gene.
- L-Aspartate + ATP <-> 4-Phospho-L-aspartate + ADP in the cytosol_0. ATP L aspartate 4 phosphotransferase (EC 2.7.2.4), encoded by unknown gene.
- NADP + L-Aspartate4-semialdehyde + Phosphate <-> 4-Phospho-L-aspartate + H+ + NADPH in the cytosol_0. L Aspartate 4 semialdehyde NADP oxidoreductase phosphorylating (EC 1.2.1.11), encoded by unknown gene.
- L-Glutamine + phosphoribulosylformimino-AICAR-phosphate -> L-Glutamate + AICAR + D-erythro-imidazol-glycerol-phosphate + H+ in the cytosol_0. Imidazole glycerol 3 phosphate synthase, encoded by unknown gene.
- D-erythro-imidazol-glycerol-phosphate -> imidazole acetol-phosphate + H2O in the cytosol_0. D erythro 1 Imidazol 4 ylglycerol 3 phosphate hydro lyase (EC 4.2.1.19), encoded by unknown gene.
- 4 L-Glutamine + 4 H2O + 4 ATP + Adenosyl cobyrinate diamide -> 4 L-Glutamate + 8 H+ + 4 Phosphate + 4 ADP + Adenosylcobyric acid in the cytosol_0. adenosylcobyric acid synthase glutamine hydrolysing (EC 6.3.5.10), encoded by unknown gene.
- ATP + (R)-1-Aminopropan-2-yl phosphate + Adenosylcobyric acid -> Adenosyl cobinamide phosphate + ADP + 5 H+ + Phosphate in the cytosol_0. adenosylcobyric acid R 1 aminopropan 2 yl phosphate ligase (EC 6.3.1.10), encoded by unknown gene.
- 1-Aminopropan-2-ol + Adenosylcobyric acid <-> Adenosyl cobinamide + H2O + H+ in the cytosol_0. adenosylcobinamide amidohydrolase (EC 3.5.1.90), encoded by unknown gene.
- Cobinamide + H2O + ATP + 2 H+ <-> Adenosyl cobinamide + PPi + Phosphate in the cytosol_0. Cobinamide adenyltransferase, encoded by unknown gene.
- GDP-D-rhamnose + Undecaprenyl diphospho N-acetyl-glucosamine -> H+ + C9584_Cytosol + GDP in the cytosol_0. CustomReaction, encoded by unknown gene.
- GDP-D-rhamnose + C9584_Cytosol -> C9585_Cytosol + H+ + GDP in the cytosol_0. CustomReaction, encoded by unknown gene.
- C9585_Cytosol + GDP-D-rhamnose -> C9586_Cytosol + H+ + GDP in the cytosol_0. CustomReaction, encoded by unknown gene.
- C9586_Cytosol + H2O -> Undecaprenyl diphospho N-acetyl-glucosamine + C9587_Cytosol in the cytosol_0. CustomReaction, encoded by unknown gene.
- Isopentenyldiphosphate + all trans Decaprenyl diphosphate -> Bactoprenyl diphosphate + PPi in the cytosol_0. di trans poly cis decaprenyl diphosphate isopentenyl diphosphate (EC 2.5.1.31), encoded by unknown gene.
- NADH + 1-Hydroxy-2-methyl-2-butenyl 4-diphosphate + H+ <-> NAD + H2O + DMAPP in the cytosol_0. 1 hydroxy 2 methyl 2 E butenyl 4 diphosphate reductase dmpp, encoded by unknown gene.
- NAD + L-Malate -> Pyruvate + NADH + CO2 in the cytosol_0. S Malate NADP oxidoreductaseoxaloacetate decarboxylating (EC 4.1.1.3), encoded by unknown gene.
- Isocitrate -> Succinate + Glyoxalate in the cytosol_0. Isocitrate glyoxylate lyase (EC 4.1.3.1), encoded by unknown gene.
- CMP + H2O -> Cytidine + Phosphate in the cytosol_0. Cytidine 5 monophosphate phosphohydrolase (EC 3.1.3.5), encoded by unknown gene.
- H2O + phosphoserine -> L-Serine + Phosphate in the cytosol_0. L O Phosphoserine phosphohydrolase (EC 3.1.3.3), encoded by unknown gene.
- Sarcosine + H2O + O2 -> Formaldehyde + H2O2 + Glycine in the cytosol_0. Sarcosine oxygen oxidoreductase demethylating (EC 1.5.3.1), encoded by unknown gene.
- NADH + SALC + H+ + O2 -> NAD + H2O + Catechol + CO2 in the cytosol_0. salicylate NADH oxygen oxidoreductase 1 hydroxylating (EC 1.14.13.1), encoded by unknown gene.
- Catechol + O2 -> cis,cis-Muconate in the cytosol_0. Catechol oxygen 1 2 oxidoreductasedecyclizing (EC 1.13.11.1), encoded by unknown gene.
- Muconolactone + H+ <-> cis,cis-Muconate in the cytosol_0. 2 5 Dihydro 5 oxofuran 2 acetate lyase decyclizing (EC 5.5.1.1), encoded by unknown gene.
- Glycerol + ATP -> ADP + Glycerol-3-phosphate + H+ in the cytosol_0. ATP glycerol 3 phosphotransferase (EC 2.7.1.30), encoded by unknown gene.
- FAD + Glycerol-3-phosphate -> Glycerone-phosphate + FADH2 in the cytosol_0. sn Glycerol 3 phosphate acceptor 2 oxidoreductase (EC 1.1.99.5), encoded by unknown gene.
- NAD + H2O + 3-Aminopropanal -> beta-Alanine + NADH + H+ in the cytosol_0. beta Aminopropion aldehyde NAD oxidoreductase (EC 1.2.1.3), encoded by unknown gene.
- 3-Ureidopropanoate + H2O + 2 H+ -> beta-Alanine + NH3 + CO2 in the cytosol_0. N Carbamoyl beta alanine amidohydrolase (EC 3.5.1.6), encoded by unknown gene.
- H+ + Orotidylic acid -> UMP + CO2 in the cytosol_0. Orotidine 5 phosphate carboxy lyase (EC 4.1.1.23), encoded by unknown gene.
- Glycerophosphocholine + H2O -> Choline + Glycerol-3-phosphate + H+ in the cytosol_0. sn Glycero 3 phosphocholine glycerophosphohydrolase (EC 3.1.4.2), encoded by unknown gene.
- FAD + Choline -> FADH2 + Betaine aldehyde in the cytosol_0. choline dehydrogenase FAD dependent (EC 1.1.99.1), encoded by unknown gene.
- NAD + H2O + Betaine aldehyde -> NADH + 2 H+ + BET in the cytosol_0. p cumic alcohol NAD oxidoreductase (EC 1.2.1.8), encoded by unknown gene.
- ADPribose + H2O -> AMP + 2 H+ + ribose-5-phosphate in the cytosol_0. ADPribose ribophosphohydrolase (EC 3.6.1.13), encoded by unknown gene.
- FAD + Butyryl-CoA -> FADH2 + Crotonyl-CoA in the cytosol_0. Butanoyl CoA oxygen 2 oxidoreductase (EC 1.3.99.-), encoded by unknown gene.
- Inositol 3-phosphate + H2O -> L-Inositol + Phosphate in the cytosol_0. 1D myo Inositol 3 phosphate phosphahydrolase (EC 3.1.3.25), encoded by unknown gene.
- H2O + Inositol 4-phosphate -> L-Inositol + 2 H+ + Phosphate in the cytosol_0. myo Inositol 4 phosphate phosphahydrolase (EC 3.1.3.25), encoded by unknown gene.
- Inositol 3-phosphate + H2O -> L-Inositol + 2 H+ + Phosphate in the cytosol_0. 1D myo Inositol 3 phosphate phosphahydrolase (EC 3.1.3.25), encoded by unknown gene.
- ATP + D-Mannose -> ADP + H+ + D-mannose-6-phosphate in the cytosol_0. ATP D glucose 6 phosphotransferase (EC 2.7.1.1), encoded by unknown gene.
- D-mannose-6-phosphate <-> D-Mannose1-phosphate in the cytosol_0. D Mannose 6 phosphate 1 6 phosphomutase (EC 5.4.2.8), encoded by unknown gene.
- D-Mannose1-phosphate + GTP + H+ -> GDP-mannose + PPi in the cytosol_0. GTP alpha D mannose 1 phosphate guanylyltransferase (EC 2.7.7.13), encoded by unknown gene.
- 2 NAD + GDP-mannose + H2O -> 2 NADH + 3 H+ + GDP-D-mannuronate in the cytosol_0. GDP D mannose NAD 6 oxidoreductase (EC 1.1.1.132), encoded by unknown gene.
- 2 GDP-D-mannuronate -> Alginate + 2 GDP in the cytosol_0. Polybeta d mannuronate lyase precursor, encoded by unknown gene.
- Alginate -> Epimerized Alginate Dimer in the cytosol_0. alginate c5 mannuronan epimerase, encoded by unknown gene.
- GDP-mannose -> H2O + GDP-4-dehydro-D-rhamnose in the cytosol_0. GDPmannose 4 6 hydro lyase (EC 4.2.1.47), encoded by unknown gene.